# Phosphatidylcholine Biosynthesis PC(22:1(13Z)/22:5(7Z,10Z,13Z,16Z,19Z)) (SMP0070385, PW071401)

Organism: Mus musculus
Category: Metabolite Pathway / Metabolic
Propagated by homology from PW015720

## Summary
Phosphatidylcholines (PC) are a class of phospholipids that incorporate a phosphocholine headgroup into a diacylglycerol backbone. They are the most abundant phospholipid in eukaryotic cell membranes and has both structural and signalling roles. In eukaryotes, there exist two phosphatidylcholine biosynthesis pathways: the Kennedy pathway and the methylation pathway. The Kennedy pathway begins with the direct phosphorylation of free choline into phosphocholine followed by conversion into CDP-choline and subsequently phosphatidylcholine. It is the major synthesis route in animals. The methylation pathway involves the 3 successive methylations of phosphatidylethanolamine to form phosphatidylcholine. The first reaction of the Kennedy pathway involves the cytosol-localized enzyme choline/ethanolamine kinase catalyzing the conversion of choline into phosphocholine. Second, choline-phosphate cytidylyltransferase, localized to the endoplasmic reticulum membrane, catalyzes the conversion of phosphocholine to CDP-choline. Last, choline/ethanolaminephosphotransferase catalyzes phosphatidylcholine biosynthesis from CDP-choline. It requires either magnesium or manganese ions as cofactors. A parallel Kennedy pathway forms phosphatidylethanolamine from ethanolamine - the only difference being a different enzyme, ethanolamine-phosphate cytidylyltransferase, catalyzing the second step. Phosphatidylethanolamine is also synthesized from phosphatidylserine in the mitochondrial membrane by phosphatidylserine decarboxylase. Phosphatidylethanolamine funnels into the methylation pathway in which phosphatidylethanolamine N-methyltransferase (PEMT) then catalyzes three sequential N-methylation steps to convert phosphatidylethanolamine to phosphatidylcholine. PEMT uses S-adenosyl-L-methionine as a methyl donor.

## Proteins
Choline-phosphate cytidylyltransferase A (Pcyt1a, P49586); Ethanolamine-phosphate cytidylyltransferase (Pcyt2, Q922E4); Choline kinase alpha (Chka, O54804); Choline/ethanolaminephosphotransferase 1 (Cept1, Q8BGS7); Phosphatidylethanolamine N-methyltransferase (Pemt, Q61907); Phosphatidylserine decarboxylase proenzyme, mitochondrial (Pisd, Q8BSF4)

## Metabolites
Adenosine diphosphate; Adenosine triphosphate; CDP-Choline; CDP-Ethanolamine; Carbon dioxide; Choline; Cytidine monophosphate; Cytidine triphosphate; DG(22:1(13Z)/22:5(7Z,10Z,13Z,16Z,19Z)/0:0); Ethanolamine; Hydrogen Ion; O-Phosphoethanolamine; PC(22:1(13Z)/22:5(7Z,10Z,13Z,16Z,19Z)); PE(22:1(13Z)/22:5(7Z,10Z,13Z,16Z,19Z)); PE-NMe(22:1(13Z)/22:5(7Z,10Z,13Z,16Z,19Z)); PE-NMe2(22:1(13Z)/22:5(7Z,10Z,13Z,16Z,19Z)); PS(22:1(13Z)/22:5(7Z,10Z,13Z,16Z,19Z)); Phosphorylcholine; Pyrophosphate; S-Adenosylhomocysteine; S-Adenosylmethionine

## Reactions
1. PS(22:1(13Z)/22:5(7Z,10Z,13Z,16Z,19Z)) => PE(22:1(13Z)/22:5(7Z,10Z,13Z,16Z,19Z)) + Carbon dioxide; catalysed by Phosphatidylserine decarboxylase proenzyme, mitochondrial (Pisd)
2. Transport: PE(22:1(13Z)/22:5(7Z,10Z,13Z,16Z,19Z)) [Mitochondrial Inner Membrane] => PE(22:1(13Z)/22:5(7Z,10Z,13Z,16Z,19Z)) [Mitochondrial membrane]
3. Transport: PE(22:1(13Z)/22:5(7Z,10Z,13Z,16Z,19Z)) [Endoplasmic Reticulum Membrane] => PE(22:1(13Z)/22:5(7Z,10Z,13Z,16Z,19Z)) [Mitochondrial membrane]
4. PE(22:1(13Z)/22:5(7Z,10Z,13Z,16Z,19Z)) + S-Adenosylmethionine => S-Adenosylhomocysteine + PE-NMe(22:1(13Z)/22:5(7Z,10Z,13Z,16Z,19Z)); catalysed by Phosphatidylethanolamine N-methyltransferase (Pemt)
5. PE-NMe(22:1(13Z)/22:5(7Z,10Z,13Z,16Z,19Z)) + S-Adenosylmethionine => PE-NMe2(22:1(13Z)/22:5(7Z,10Z,13Z,16Z,19Z)) + S-Adenosylhomocysteine; catalysed by Phosphatidylethanolamine N-methyltransferase (Pemt); EC 2.1.1.71
6. PE-NMe2(22:1(13Z)/22:5(7Z,10Z,13Z,16Z,19Z)) + S-Adenosylmethionine => PC(22:1(13Z)/22:5(7Z,10Z,13Z,16Z,19Z)) + S-Adenosylhomocysteine; catalysed by Phosphatidylethanolamine N-methyltransferase (Pemt); EC 2.1.1.71
7. Transport: PC(22:1(13Z)/22:5(7Z,10Z,13Z,16Z,19Z)) [Endoplasmic Reticulum Membrane] => PC(22:1(13Z)/22:5(7Z,10Z,13Z,16Z,19Z)) [Mitochondrial membrane]
8. Ethanolamine + Adenosine triphosphate => Adenosine diphosphate + Hydrogen Ion + O-Phosphoethanolamine; catalysed by Choline kinase alpha (Chka); EC 2.7.1.82
9. Cytidine triphosphate + O-Phosphoethanolamine => CDP-Ethanolamine + Pyrophosphate; catalysed by Ethanolamine-phosphate cytidylyltransferase (Pcyt2); EC 2.7.7.14
10. CDP-Ethanolamine + DG(22:1(13Z)/22:5(7Z,10Z,13Z,16Z,19Z)/0:0) => Cytidine monophosphate + PE(22:1(13Z)/22:5(7Z,10Z,13Z,16Z,19Z)); catalysed by Choline/ethanolaminephosphotransferase 1 (Cept1)
11. Choline + Adenosine triphosphate => Adenosine diphosphate + Phosphorylcholine; catalysed by Choline kinase alpha (Chka)
12. Cytidine triphosphate + Phosphorylcholine => CDP-Choline + Pyrophosphate; catalysed by Choline-phosphate cytidylyltransferase A (Pcyt1a); EC 2.7.7.15
13. DG(22:1(13Z)/22:5(7Z,10Z,13Z,16Z,19Z)/0:0) + CDP-Choline => Cytidine monophosphate + PC(22:1(13Z)/22:5(7Z,10Z,13Z,16Z,19Z)) + Hydrogen Ion; catalysed by Choline/ethanolaminephosphotransferase 1 (Cept1)

## References
PMID 15489334, PMID 21183079, PMID 19468303, PMID 15161093, PMID 12693553